universal_model_io (krotlkpt/D_glgC_FBA): Betaine lipid biosynthesis
Organism: an organism or community that the file does not name
3 reactions.
The model file names no subsystems; reactions are grouped by the subsystem or pathway that their identifiers have in BiGG, VMH, KEGG or MetaCyc, so a group may be only a fragment of its pathway.

- 1,2-Diacyl-sn-glycerol(20:5(5Z,8Z,11Z,14Z,17Z)/16:1(9Z)) + 4 S-Adenosyl-L-methionine -> 5-Methylthioadenosine + 3 S-Adenosyl-L-homocysteine + Diacylglyceryl-N,N,N-trimethyl-beta-alanine (20:5(5Z,8Z,11Z,14Z,17Z)/16:1(9Z)) + 4 H+ in the cytosol. Betaine lipid synthase (20:5(5Z,8Z,11Z,14Z,17Z)/16:1(9Z)), no gene assigned.
- 1,2-Diacyl-sn-glycerol(20:5(5Z,8Z,11Z,14Z,17Z)/18:2(9Z,12Z)) + 4 S-Adenosyl-L-methionine -> 5-Methylthioadenosine + 3 S-Adenosyl-L-homocysteine + Diacylglyceryl-N,N,N-trimethyl-beta-alanine (20:5(5Z,8Z,11Z,14Z,17Z)/18:2(9Z,12Z)) + 4 H+ in the cytosol. Betaine lipid synthase (20:5(5Z,8Z,11Z,14Z,17Z)/18:2(9Z,12Z)), no gene assigned.
- 1,2-Diacyl-sn-glycerol(20:5(5Z,8Z,11Z,14Z,17Z)/20:5(5Z,8Z,11Z,14Z,17Z)) + 4 S-Adenosyl-L-methionine -> 5-Methylthioadenosine + 3 S-Adenosyl-L-homocysteine + Diacylglyceryl-N,N,N-trimethyl-beta-alanine (20:5(5Z,8Z,11Z,14Z,17Z)/20:5(5Z,8Z,11Z,14Z,17Z)) + 4 H+ in the cytosol. Betaine lipid synthase (20:5(5Z,8Z,11Z,14Z,17Z)/20:5(5Z,8Z,11Z,14Z,17Z)), no gene assigned.